AGORA2 Blautia nov ERR1022426: Nitrogen metabolism
Organism: Blautia nov ERR1022426
3 reactions and 1 gene.

- Cyanate + H2O => Carbamate in the cytosol. carbamate hydro-lyase (EC 4.2.1.104), encoded by ERR1022426.contigs.RAST.CDS.3205.
- Carbamate + 2 H+ <=> CO2 + Ammonium in the cytosol. carbamate hydro-lyase (EC 4.2.1.104), encoded by ERR1022426.contigs.RAST.CDS.3205.
- Cyanate + H+ + Bicarbonate <=> Carbamate + CO2 in the cytosol. Cyanate C-N-lyase, encoded by ERR1022426.contigs.RAST.CDS.3205.